626522.11 (emmamglass/ProbioticsAndWomensHealth): Nitrogen metabolism
Organism: Alloprevotella tannerae ATCC 51259
5 reactions and 11 genes.
The model file names no subsystems; reactions are grouped by the subsystem or pathway that their identifiers have in BiGG, VMH, KEGG or MetaCyc, so a group may be only a fragment of its pathway.
The model names genes by KEGG entries, such as mew:MSWAN_2151. These are probably homologs, not this organism's own genes.

1. Hydroxylamine Reductase (Nadh) (rxn27936_c), EC 1.7.1.10, 1.7.99.1
   Hydroxylamine + NADH + 2 H+ -> H2O + NAD + NH3  (cytosol)
   Genes: mew:MSWAN_2151 or pdn:HMPREF9137_1292

2. ammonia:ferricytochrome-c oxidoreductase (rxn03978_c), EC 1.7.2.2
   6 Cytochrome c3+ + 2 H2O + NH3 <-> Nitrite + 6 Cytochrome c2+ + 7 H+  (cytosol)
   Genes: pdn:HMPREF9137_1264 or dak:DaAHT2_0048 or poc:NCTC13071_01844

3. ammonium-hydroxide:NADP+ oxidoreductase (rxn14028_c), EC 1.7.1.4
   3 NADH + 4 H+ + Nitrite -> NH4OH + H2O + 3 NAD  (cytosol)
   Genes: dal:Dalk_2354 or amic:Ami3637_14445

4. ATP:carbamate phosphotransferase (rxn01016_c), EC 2.7.2.2
   Carbamate + ATP <-> ADP + Carbamoylphosphate  (cytosol)
   Genes: haxi:HAALTHF_04080n or bcel:BcellWH2_05274 or alq:C7Y71_001485

5. reduced ferredoxin:dinitrogen oxidoreductase (ATP-hydrolysing) (rxn06874_c), EC 1.18.6.1
   N2 + 16 H2O + 16 ATP + 8 Reducedferredoxin <-> 16 ADP + 16 Phosphate + 2 NH3 + 6 H+ + 8 Oxidizedferredoxin + H2  (cytosol)
   Genes: mvn:Mevan_1152